One subsystem of L_acidophilus_NCFM (cumbof/muODE), a genome-scale metabolic model of an organism or community that the file does not name: 3 reactions and 2 genes.

1. L-glutamine:D-fructose-6-phosphate isomerase (deaminating), EC 2.6.1.16
   L-Glutamine + D-fructose-6-phosphate <-> L-Glutamate + D-Glucosamine phosphate  (cytosol)
   Genes: NC_006814_3_444
   KEGG R00768; MetaNetX MNXR106675

2. L-glutamine:D-fructose-6-phosphate isomerase (deaminating), EC 2.6.1.16
   L-Glutamine + 6-O-phosphonato-beta-D-fructofuranose <-> L-Glutamate + D-Glucosamine phosphate  (cytosol)
   Genes: NC_006814_3_444

3. D-Glucosamine 1-phosphate 1,6-phosphomutase, EC 5.4.2.10
   D-Glucosamine1-phosphate <-> D-Glucosamine phosphate  (cytosol)
   Genes: NC_006814_3_682
   KEGG R02060; MetaNetX MNXR102526

Genes: NC_006814_3_444, NC_006814_3_682

Subsystem: CMP-legionaminate biosynthesis I